Cardiolipin Biosynthesis CL(14:0/i-14:0/i-14:0/18:0) (SMP0203159, PW204852)

Organism: Homo sapiens
Category: Metabolite Pathway / Metabolic

Summary:
Cardiolipin (CL) is an important component of the inner mitochondrial membrane where it constitutes about 20% of the total lipid composition. It is essential for the optimal function of numerous enzymes that are involved in mitochondrial energy metabolism (Wikipedia). Cardiolipin biosynthesis occurs mainly in the mitochondria, but there also exists an alternative synthesis route for CDP-diacylglycerol that takes place in the endoplasmic reticulum. This second route may supplement this pathway. All membrane-localized enzymes are coloured dark green in the image. First, dihydroxyacetone phosphate (or glycerone phosphate) from glycolysis is used by the cytosolic enzyme glycerol-3-phosphate dehydrogenase [NAD(+)] to synthesize sn-glycerol 3-phosphate. Second, the mitochondrial outer membrane enzyme glycerol-3-phosphate acyltransferase esterifies an acyl-group to the sn-1 position of sn-glycerol 3-phosphate to form 1-acyl-sn-glycerol 3-phosphate (lysophosphatidic acid or LPA). Third, the enzyme 1-acyl-sn-glycerol-3-phosphate acyltransferase converts LPA into phosphatidic acid (PA or 1,2-diacyl-sn-glycerol 3-phosphate) by esterifying an acyl-group to the sn-2 position of the glycerol backbone. PA is then transferred to the inner mitochondrial membrane to continue cardiolipin synthesis. Fourth, magnesium-dependent phosphatidate cytidylyltransferase catalyzes the conversion of PA into CDP-diacylglycerol. Fifth, CDP-diacylglycerol--glycerol-3-phosphate 3-phosphatidyltransferase synthesizes phosphatidylglycerophosphate (PGP). Sixth, phosphatidylglycerophosphatase and protein-tyrosine phosphatase dephosphorylates PGP to form phosphatidylglycerol (PG). Last, cardiolipin synthase catalyzes the synthesis of cardiolipin by transferring a phosphatidyl group from a second CDP-diacylglycerol to PG. It requires a divalent metal cation cofactor.

Reactions among these elements:
1. Dihydroxyacetone phosphate + NADH => Glycerol 3-phosphate + NAD; enzyme: Glycerol-3-phosphate dehydrogenase [NAD(+)], cytoplasmic (GPD1)
2. Tetradecanoyl-CoA  + Glycerol 3-phosphate => Coenzyme A + LysoPA(14:0/0:0); enzyme: Glycerol-3-phosphate acyltransferase (GPAM), glycerol-3-phosphate acyltransferase

Proteins:
Glycerol-3-phosphate dehydrogenase [NAD(+)], cytoplasmic (GPD1, P21695); 1-Acyl-sn-glycerol-3-phosphate acyltransferase epsilon (AGPAT5, Q9NUQ2); Phosphatidate cytidylyltransferase 2 (CDS2, O95674); CDP-diacylglycerol--glycerol-3-phosphate 3-phosphatidyltransferase, mitochondrial (PGS1, Q32NB8); Phosphatidylglycerophosphatase and protein-tyrosine phosphatase 1 (PTPMT1, Q8WUK0); Cardiolipin synthase (CRLS1, Q9UJA2); Glycerol-3-phosphate acyltransferase

Genes in the diagram:
GPAM

Metabolites:
Coenzyme A; Cytidine monophosphate; Cytidine triphosphate; Dihydroxyacetone phosphate; Glycerol 3-phosphate; Hydrogen Ion; Isotetradecanoyl-CoA; LysoPA(14:0/0:0); NAD; NADH; PG(16:0/16:0); Phosphate; Pyrophosphate; Tetradecanoyl-CoA ; Water

References:
PMID 16678169, PMID 21173190, PMID 22409430, PMID 16460752, PMID 24549054, PMID 7772607, PMID 14702039, PMID 17974005